Dipeptidases in Saccharomyces cerevisiae S288C
Subsystem of The Consensus Genome-Scale Metabolic Model of Yeast (hongzhonglu/digital_cell_course), a genome-scale metabolic model of Saccharomyces cerevisiae S288C. It holds 10 reactions and 2 genes.

1. Methionine aminopeptidase 2 (MAP 2) (MetAP 2) (EC 3.4.11.18) (Peptidase M) (r_4156)
   H2O + Met-Ala <-> L-methionine + L-alanine  (vacuole)
   Genes: MAP2 or MAP1
   Note: added after new annotation (PR #142)

2. dipeptidase (r_4362), EC 3.4.13.18
   H2O + Gly-Met -> L-methionine + L-glycine  (vacuole)
   Note: added after the Biolog update (PR #149); rhea:37323;Gly-Met_N Source

3. dipeptidase (r_4386), EC 3.4.13.18
   H2O + Ala-Asp -> L-aspartate + L-alanine  (vacuole)
   Note: added after the Biolog update (PR #149); rhea:37267;Ala-Asp_N Source

4. L-alanyl-gamma-L-glutamate peptidase (r_4409), EC 3.4.13.18
   H2O + Ala-Glu -> L-glutamate + L-alanine  (vacuole)
   Note: added after the Biolog update (PR #149); rhea:29335;Ala-Glu_N Source

5. cytosol nonspecific dipeptidase (r_4414), EC 3.4.13.18
   H2O + Ala-Gln -> L-glutamine + L-alanine  (vacuole)
   Note: added after the Biolog update (PR #149); rhea:37275;Ala-Gln_N Source

6. Cytosol non-specific dipeptidase (r_4415), EC 3.4.13.18
   H2O + Ala-His -> L-histidine + L-alanine  (vacuole)
   Note: added after the Biolog update (PR #149); rhea:37283;Ala-His_N Source

7. Cytosol non-specific dipeptidase (r_4416), EC 3.4.13.18
   H2O + Ala-Thr -> L-alanine + L-threonine  (vacuole)
   Note: added after the Biolog update (PR #149); rhea:37299;Ala-Thr_N Source

8. Cytosol non-specific dipeptidase (r_4417), EC 3.4.13.18
   H2O + Gly-Asn -> L-asparagine + L-glycine  (vacuole)
   Note: added after the Biolog update (PR #149); rhea:37307;Gly-Asn_N Source

9. Cytosol non-specific dipeptidase (r_4418), EC 3.4.13.18
   H2O + Gly-Gln -> L-glutamine + L-glycine  (vacuole)
   Note: added after the Biolog update (PR #149); rhea:37315;Gly-Gln_N Source

10. cytosol nonspecific dipeptidase (r_4439), EC 3.4.13.18
   H2O + Gly-Glu -> L-glutamate + L-glycine  (vacuole)
   Note: added after the Biolog update (PR #149); rhea:36463;Gly-Glu_N Source